One subsystem of iJR904 (opencobra/m_model_collection), a genome-scale metabolic model of Escherichia coli str. K-12 substr. MG1655: 3 reactions and 4 genes.
The model file names no subsystems; reactions are grouped by the subsystem or pathway that their identifiers have in BiGG, VMH, KEGG or MetaCyc, so a group may be only a fragment of its pathway.

reaction | equation | compartment | EC | gene rule | PMID
Fatty acid oxidation (tetradecanoate) | 6 NAD+ + 6 FAD + 6 H2O + tetradecanoate (n-C14:0) + ATP + 7 CoA => Diphosphate + 6 NADH + 7 Acetyl-CoA + 6 FADH2 + 6 H+ + AMP | cytosol | - | fadD and fadA and fadE and fadB | -
Fatty acid oxidation (n-C16:0) | 7 NAD+ + 7 FAD + 7 H2O + Hexadecanoate (n-C16:0) + ATP + 8 CoA => Diphosphate + 7 NADH + 8 Acetyl-CoA + 7 FADH2 + 7 H+ + AMP | cytosol | - | fadD and fadA and fadE and fadB | -
Fatty acid oxidation (octadecanoate) | 8 NAD+ + octadecanoate (n-C18:0) + 8 FAD + 8 H2O + ATP + 9 CoA => Diphosphate + 8 NADH + 9 Acetyl-CoA + 8 FADH2 + 8 H+ + AMP | cytosol | - | fadD and fadA and fadE and fadB | -

Subsystem: Fatty Acid Metabolism